Transport, Outer Membrane Porin in Escherichia coli str. K-12 substr. MG1655 (part 2 of 8)
Subsystem of iML1515_RBA (SchubertP/DeleteriousGenes), a genome-scale metabolic model of Escherichia coli str. K-12 substr. MG1655. It holds 1101 reactions and 6 genes.

reaction | equation | compartment | EC | gene rule | PMID
L-isoleucine transport via diffusion (extracellular to periplasm) (iso1) | L-Isoleucine [extracellular space] + rev efficiency ILEtex_iso1_enzyme [cytosol] <-> L-Isoleucine [periplasm] + fwd efficiency ILEtex_iso1_enzyme [cytosol] | several | - | phoE | -
L-isoleucine transport via diffusion (extracellular to periplasm) (iso2) | L-Isoleucine [extracellular space] + rev efficiency ILEtex_iso2_enzyme [cytosol] <-> L-Isoleucine [periplasm] + fwd efficiency ILEtex_iso2_enzyme [cytosol] | several | - | ompF | -
L-isoleucine transport via diffusion (extracellular to periplasm) (iso3) | L-Isoleucine [extracellular space] + rev efficiency ILEtex_iso3_enzyme [cytosol] <-> L-Isoleucine [periplasm] + fwd efficiency ILEtex_iso3_enzyme [cytosol] | several | - | ompN | -
L-isoleucine transport via diffusion (extracellular to periplasm) (iso4) | L-Isoleucine [extracellular space] + rev efficiency ILEtex_iso4_enzyme [cytosol] <-> L-Isoleucine [periplasm] + fwd efficiency ILEtex_iso4_enzyme [cytosol] | several | - | ompC | -
Inositol transport via diffusion (extracellular to periplasm) (iso1) | Myo-Inositol [extracellular space] + rev efficiency INSTtex_iso1_enzyme [cytosol] <-> Myo-Inositol [periplasm] + fwd efficiency INSTtex_iso1_enzyme [cytosol] | several | - | phoE | -
Inositol transport via diffusion (extracellular to periplasm) (iso2) | Myo-Inositol [extracellular space] + rev efficiency INSTtex_iso2_enzyme [cytosol] <-> Myo-Inositol [periplasm] + fwd efficiency INSTtex_iso2_enzyme [cytosol] | several | - | ompF | -
Inositol transport via diffusion (extracellular to periplasm) (iso3) | Myo-Inositol [extracellular space] + rev efficiency INSTtex_iso3_enzyme [cytosol] <-> Myo-Inositol [periplasm] + fwd efficiency INSTtex_iso3_enzyme [cytosol] | several | - | ompN | -
Inositol transport via diffusion (extracellular to periplasm) (iso4) | Myo-Inositol [extracellular space] + rev efficiency INSTtex_iso4_enzyme [cytosol] <-> Myo-Inositol [periplasm] + fwd efficiency INSTtex_iso4_enzyme [cytosol] | several | - | ompC | -
Potassium transport via diffusion (extracellular to periplasm) (iso1) | Potassium [extracellular space] + rev efficiency Ktex_iso1_enzyme [cytosol] <-> Potassium [periplasm] + fwd efficiency Ktex_iso1_enzyme [cytosol] | several | - | phoE | -
Potassium transport via diffusion (extracellular to periplasm) (iso2) | Potassium [extracellular space] + rev efficiency Ktex_iso2_enzyme [cytosol] <-> Potassium [periplasm] + fwd efficiency Ktex_iso2_enzyme [cytosol] | several | - | ompF | -
Potassium transport via diffusion (extracellular to periplasm) (iso3) | Potassium [extracellular space] + rev efficiency Ktex_iso3_enzyme [cytosol] <-> Potassium [periplasm] + fwd efficiency Ktex_iso3_enzyme [cytosol] | several | - | ompN | -
Potassium transport via diffusion (extracellular to periplasm) (iso4) | Potassium [extracellular space] + rev efficiency Ktex_iso4_enzyme [cytosol] <-> Potassium [periplasm] + fwd efficiency Ktex_iso4_enzyme [cytosol] | several | - | ompC | -
D-glucarate transport via diffusion (extracellular to periplasm) (iso1) | D-Glucarate [extracellular space] + rev efficiency GLCRtex_iso1_enzyme [cytosol] <-> D-Glucarate [periplasm] + fwd efficiency GLCRtex_iso1_enzyme [cytosol] | several | - | phoE | -
D-glucarate transport via diffusion (extracellular to periplasm) (iso2) | D-Glucarate [extracellular space] + rev efficiency GLCRtex_iso2_enzyme [cytosol] <-> D-Glucarate [periplasm] + fwd efficiency GLCRtex_iso2_enzyme [cytosol] | several | - | ompF | -
D-glucarate transport via diffusion (extracellular to periplasm) (iso3) | D-Glucarate [extracellular space] + rev efficiency GLCRtex_iso3_enzyme [cytosol] <-> D-Glucarate [periplasm] + fwd efficiency GLCRtex_iso3_enzyme [cytosol] | several | - | ompN | -
D-glucarate transport via diffusion (extracellular to periplasm) (iso4) | D-Glucarate [extracellular space] + rev efficiency GLCRtex_iso4_enzyme [cytosol] <-> D-Glucarate [periplasm] + fwd efficiency GLCRtex_iso4_enzyme [cytosol] | several | - | ompC | -
D-gluconate transport via diffusion (extracellular to periplasm) (iso1) | D-Gluconate [extracellular space] + rev efficiency GLCNtex_iso1_enzyme [cytosol] <-> D-Gluconate [periplasm] + fwd efficiency GLCNtex_iso1_enzyme [cytosol] | several | - | phoE | -
D-gluconate transport via diffusion (extracellular to periplasm) (iso2) | D-Gluconate [extracellular space] + rev efficiency GLCNtex_iso2_enzyme [cytosol] <-> D-Gluconate [periplasm] + fwd efficiency GLCNtex_iso2_enzyme [cytosol] | several | - | ompF | -
D-gluconate transport via diffusion (extracellular to periplasm) (iso3) | D-Gluconate [extracellular space] + rev efficiency GLCNtex_iso3_enzyme [cytosol] <-> D-Gluconate [periplasm] + fwd efficiency GLCNtex_iso3_enzyme [cytosol] | several | - | ompN | -
D-gluconate transport via diffusion (extracellular to periplasm) (iso4) | D-Gluconate [extracellular space] + rev efficiency GLCNtex_iso4_enzyme [cytosol] <-> D-Gluconate [periplasm] + fwd efficiency GLCNtex_iso4_enzyme [cytosol] | several | - | ompC | -
D-glucuronat transport via diffusion (extracellular to periplasm) (iso1) | D-Glucuronate [extracellular space] + rev efficiency GLCURtex_iso1_enzyme [cytosol] <-> D-Glucuronate [periplasm] + fwd efficiency GLCURtex_iso1_enzyme [cytosol] | several | - | phoE | -
D-glucuronat transport via diffusion (extracellular to periplasm) (iso2) | D-Glucuronate [extracellular space] + rev efficiency GLCURtex_iso2_enzyme [cytosol] <-> D-Glucuronate [periplasm] + fwd efficiency GLCURtex_iso2_enzyme [cytosol] | several | - | ompF | -
D-glucuronat transport via diffusion (extracellular to periplasm) (iso3) | D-Glucuronate [extracellular space] + rev efficiency GLCURtex_iso3_enzyme [cytosol] <-> D-Glucuronate [periplasm] + fwd efficiency GLCURtex_iso3_enzyme [cytosol] | several | - | ompN | -
D-glucuronat transport via diffusion (extracellular to periplasm) (iso4) | D-Glucuronate [extracellular space] + rev efficiency GLCURtex_iso4_enzyme [cytosol] <-> D-Glucuronate [periplasm] + fwd efficiency GLCURtex_iso4_enzyme [cytosol] | several | - | ompC | -
L-glutamine transport via diffusion (extracellular to periplasm) (iso1) | L-Glutamine [extracellular space] + rev efficiency GLNtex_iso1_enzyme [cytosol] <-> L-Glutamine [periplasm] + fwd efficiency GLNtex_iso1_enzyme [cytosol] | several | - | phoE | -
L-glutamine transport via diffusion (extracellular to periplasm) (iso2) | L-Glutamine [extracellular space] + rev efficiency GLNtex_iso2_enzyme [cytosol] <-> L-Glutamine [periplasm] + fwd efficiency GLNtex_iso2_enzyme [cytosol] | several | - | ompF | -
L-glutamine transport via diffusion (extracellular to periplasm) (iso3) | L-Glutamine [extracellular space] + rev efficiency GLNtex_iso3_enzyme [cytosol] <-> L-Glutamine [periplasm] + fwd efficiency GLNtex_iso3_enzyme [cytosol] | several | - | ompN | -
L-glutamine transport via diffusion (extracellular to periplasm) (iso4) | L-Glutamine [extracellular space] + rev efficiency GLNtex_iso4_enzyme [cytosol] <-> L-Glutamine [periplasm] + fwd efficiency GLNtex_iso4_enzyme [cytosol] | several | - | ompC | -
Oxygen transport via diffusion (extracellular to periplasm) (iso1) | O2 [extracellular space] + rev efficiency O2tex_iso1_enzyme [cytosol] <-> O2 [periplasm] + fwd efficiency O2tex_iso1_enzyme [cytosol] | several | - | phoE | -
Oxygen transport via diffusion (extracellular to periplasm) (iso2) | O2 [extracellular space] + rev efficiency O2tex_iso2_enzyme [cytosol] <-> O2 [periplasm] + fwd efficiency O2tex_iso2_enzyme [cytosol] | several | - | ompF | -
Oxygen transport via diffusion (extracellular to periplasm) (iso3) | O2 [extracellular space] + rev efficiency O2tex_iso3_enzyme [cytosol] <-> O2 [periplasm] + fwd efficiency O2tex_iso3_enzyme [cytosol] | several | - | ompN | -
Oxygen transport via diffusion (extracellular to periplasm) (iso4) | O2 [extracellular space] + rev efficiency O2tex_iso4_enzyme [cytosol] <-> O2 [periplasm] + fwd efficiency O2tex_iso4_enzyme [cytosol] | several | - | ompC | -
Octanoate transport via diffusion (extracellular to periplasm) (iso1) | Octanoate (n-C8:0) [extracellular space] + rev efficiency OCTAtex_iso1_enzyme [cytosol] <-> Octanoate (n-C8:0) [periplasm] + fwd efficiency OCTAtex_iso1_enzyme [cytosol] | several | - | phoE | -
Octanoate transport via diffusion (extracellular to periplasm) (iso2) | Octanoate (n-C8:0) [extracellular space] + rev efficiency OCTAtex_iso2_enzyme [cytosol] <-> Octanoate (n-C8:0) [periplasm] + fwd efficiency OCTAtex_iso2_enzyme [cytosol] | several | - | ompF | -
Octanoate transport via diffusion (extracellular to periplasm) (iso3) | Octanoate (n-C8:0) [extracellular space] + rev efficiency OCTAtex_iso3_enzyme [cytosol] <-> Octanoate (n-C8:0) [periplasm] + fwd efficiency OCTAtex_iso3_enzyme [cytosol] | several | - | ompN | -
Octanoate transport via diffusion (extracellular to periplasm) (iso4) | Octanoate (n-C8:0) [extracellular space] + rev efficiency OCTAtex_iso4_enzyme [cytosol] <-> Octanoate (n-C8:0) [periplasm] + fwd efficiency OCTAtex_iso4_enzyme [cytosol] | several | - | ompC | -
D-lactate transport via diffusion (extracellular to periplasm) (iso1) | D-Lactate [extracellular space] + rev efficiency D_LACtex_iso1_enzyme [cytosol] <-> D-Lactate [periplasm] + fwd efficiency D_LACtex_iso1_enzyme [cytosol] | several | - | phoE | -
D-lactate transport via diffusion (extracellular to periplasm) (iso2) | D-Lactate [extracellular space] + rev efficiency D_LACtex_iso2_enzyme [cytosol] <-> D-Lactate [periplasm] + fwd efficiency D_LACtex_iso2_enzyme [cytosol] | several | - | ompF | -
D-lactate transport via diffusion (extracellular to periplasm) (iso3) | D-Lactate [extracellular space] + rev efficiency D_LACtex_iso3_enzyme [cytosol] <-> D-Lactate [periplasm] + fwd efficiency D_LACtex_iso3_enzyme [cytosol] | several | - | ompN | -
D-lactate transport via diffusion (extracellular to periplasm) (iso4) | D-Lactate [extracellular space] + rev efficiency D_LACtex_iso4_enzyme [cytosol] <-> D-Lactate [periplasm] + fwd efficiency D_LACtex_iso4_enzyme [cytosol] | several | - | ompC | -
Ornithine transport via diffusion (extracellular to periplasm) (iso1) | Ornithine [extracellular space] + rev efficiency ORNtex_iso1_enzyme [cytosol] <-> Ornithine [periplasm] + fwd efficiency ORNtex_iso1_enzyme [cytosol] | several | - | phoE | -
Ornithine transport via diffusion (extracellular to periplasm) (iso2) | Ornithine [extracellular space] + rev efficiency ORNtex_iso2_enzyme [cytosol] <-> Ornithine [periplasm] + fwd efficiency ORNtex_iso2_enzyme [cytosol] | several | - | ompF | -
Ornithine transport via diffusion (extracellular to periplasm) (iso3) | Ornithine [extracellular space] + rev efficiency ORNtex_iso3_enzyme [cytosol] <-> Ornithine [periplasm] + fwd efficiency ORNtex_iso3_enzyme [cytosol] | several | - | ompN | -
Ornithine transport via diffusion (extracellular to periplasm) (iso4) | Ornithine [extracellular space] + rev efficiency ORNtex_iso4_enzyme [cytosol] <-> Ornithine [periplasm] + fwd efficiency ORNtex_iso4_enzyme [cytosol] | several | - | ompC | -
Fructoselysine transporter via diffusion (extracellular) (iso1) | Fructoselysine [extracellular space] + rev efficiency FRULYStex_iso1_enzyme [cytosol] <-> Fructoselysine [periplasm] + fwd efficiency FRULYStex_iso1_enzyme [cytosol] | several | - | phoE | -
Fructoselysine transporter via diffusion (extracellular) (iso2) | Fructoselysine [extracellular space] + rev efficiency FRULYStex_iso2_enzyme [cytosol] <-> Fructoselysine [periplasm] + fwd efficiency FRULYStex_iso2_enzyme [cytosol] | several | - | ompF | -
Fructoselysine transporter via diffusion (extracellular) (iso3) | Fructoselysine [extracellular space] + rev efficiency FRULYStex_iso3_enzyme [cytosol] <-> Fructoselysine [periplasm] + fwd efficiency FRULYStex_iso3_enzyme [cytosol] | several | - | ompN | -
Fructoselysine transporter via diffusion (extracellular) (iso4) | Fructoselysine [extracellular space] + rev efficiency FRULYStex_iso4_enzyme [cytosol] <-> Fructoselysine [periplasm] + fwd efficiency FRULYStex_iso4_enzyme [cytosol] | several | - | ompC | -
L-aspartate transport via diffusion (extracellular to periplasm) (iso1) | L-Aspartate [extracellular space] + rev efficiency ASPtex_iso1_enzyme [cytosol] <-> L-Aspartate [periplasm] + fwd efficiency ASPtex_iso1_enzyme [cytosol] | several | - | phoE | -
L-aspartate transport via diffusion (extracellular to periplasm) (iso2) | L-Aspartate [extracellular space] + rev efficiency ASPtex_iso2_enzyme [cytosol] <-> L-Aspartate [periplasm] + fwd efficiency ASPtex_iso2_enzyme [cytosol] | several | - | ompF | -
L-aspartate transport via diffusion (extracellular to periplasm) (iso3) | L-Aspartate [extracellular space] + rev efficiency ASPtex_iso3_enzyme [cytosol] <-> L-Aspartate [periplasm] + fwd efficiency ASPtex_iso3_enzyme [cytosol] | several | - | ompN | -
L-aspartate transport via diffusion (extracellular to periplasm) (iso4) | L-Aspartate [extracellular space] + rev efficiency ASPtex_iso4_enzyme [cytosol] <-> L-Aspartate [periplasm] + fwd efficiency ASPtex_iso4_enzyme [cytosol] | several | - | ompC | -
L-phenylalanine transport via diffusion (extracellular to periplasm) (iso1) | L-Phenylalanine [extracellular space] + rev efficiency PHEtex_iso1_enzyme [cytosol] <-> L-Phenylalanine [periplasm] + fwd efficiency PHEtex_iso1_enzyme [cytosol] | several | - | phoE | -
L-phenylalanine transport via diffusion (extracellular to periplasm) (iso2) | L-Phenylalanine [extracellular space] + rev efficiency PHEtex_iso2_enzyme [cytosol] <-> L-Phenylalanine [periplasm] + fwd efficiency PHEtex_iso2_enzyme [cytosol] | several | - | ompF | -
L-phenylalanine transport via diffusion (extracellular to periplasm) (iso3) | L-Phenylalanine [extracellular space] + rev efficiency PHEtex_iso3_enzyme [cytosol] <-> L-Phenylalanine [periplasm] + fwd efficiency PHEtex_iso3_enzyme [cytosol] | several | - | ompN | -
L-phenylalanine transport via diffusion (extracellular to periplasm) (iso4) | L-Phenylalanine [extracellular space] + rev efficiency PHEtex_iso4_enzyme [cytosol] <-> L-Phenylalanine [periplasm] + fwd efficiency PHEtex_iso4_enzyme [cytosol] | several | - | ompC | -
Phosphate transport via diffusion (extracellular to periplasm) (iso1) | Phosphate [extracellular space] + rev efficiency PItex_iso1_enzyme [cytosol] <-> Phosphate [periplasm] + fwd efficiency PItex_iso1_enzyme [cytosol] | several | - | phoE | -
Phosphate transport via diffusion (extracellular to periplasm) (iso2) | Phosphate [extracellular space] + rev efficiency PItex_iso2_enzyme [cytosol] <-> Phosphate [periplasm] + fwd efficiency PItex_iso2_enzyme [cytosol] | several | - | ompF | -
Phosphate transport via diffusion (extracellular to periplasm) (iso3) | Phosphate [extracellular space] + rev efficiency PItex_iso3_enzyme [cytosol] <-> Phosphate [periplasm] + fwd efficiency PItex_iso3_enzyme [cytosol] | several | - | ompN | -
Phosphate transport via diffusion (extracellular to periplasm) (iso4) | Phosphate [extracellular space] + rev efficiency PItex_iso4_enzyme [cytosol] <-> Phosphate [periplasm] + fwd efficiency PItex_iso4_enzyme [cytosol] | several | - | ompC | -
L-rhamnose transport via diffusion (extracellular to periplasm) (iso1) | L-Rhamnose [extracellular space] + rev efficiency RMNtex_iso1_enzyme [cytosol] <-> L-Rhamnose [periplasm] + fwd efficiency RMNtex_iso1_enzyme [cytosol] | several | - | phoE | -
L-rhamnose transport via diffusion (extracellular to periplasm) (iso2) | L-Rhamnose [extracellular space] + rev efficiency RMNtex_iso2_enzyme [cytosol] <-> L-Rhamnose [periplasm] + fwd efficiency RMNtex_iso2_enzyme [cytosol] | several | - | ompF | -
L-rhamnose transport via diffusion (extracellular to periplasm) (iso3) | L-Rhamnose [extracellular space] + rev efficiency RMNtex_iso3_enzyme [cytosol] <-> L-Rhamnose [periplasm] + fwd efficiency RMNtex_iso3_enzyme [cytosol] | several | - | ompN | -
L-rhamnose transport via diffusion (extracellular to periplasm) (iso4) | L-Rhamnose [extracellular space] + rev efficiency RMNtex_iso4_enzyme [cytosol] <-> L-Rhamnose [periplasm] + fwd efficiency RMNtex_iso4_enzyme [cytosol] | several | - | ompC | -
Lactose transport via diffusion (extracellular to periplasm) (iso1) | Lactose [extracellular space] + rev efficiency LCTStex_iso1_enzyme [cytosol] <-> Lactose [periplasm] + fwd efficiency LCTStex_iso1_enzyme [cytosol] | several | - | phoE | -
Lactose transport via diffusion (extracellular to periplasm) (iso2) | Lactose [extracellular space] + rev efficiency LCTStex_iso2_enzyme [cytosol] <-> Lactose [periplasm] + fwd efficiency LCTStex_iso2_enzyme [cytosol] | several | - | ompF | -
Lactose transport via diffusion (extracellular to periplasm) (iso3) | Lactose [extracellular space] + rev efficiency LCTStex_iso3_enzyme [cytosol] <-> Lactose [periplasm] + fwd efficiency LCTStex_iso3_enzyme [cytosol] | several | - | ompN | -
Lactose transport via diffusion (extracellular to periplasm) (iso4) | Lactose [extracellular space] + rev efficiency LCTStex_iso4_enzyme [cytosol] <-> Lactose [periplasm] + fwd efficiency LCTStex_iso4_enzyme [cytosol] | several | - | ompC | -
L-leucine transport via diffusion (extracellular to periplasm) (iso1) | L-Leucine [extracellular space] + rev efficiency LEUtex_iso1_enzyme [cytosol] <-> L-Leucine [periplasm] + fwd efficiency LEUtex_iso1_enzyme [cytosol] | several | - | phoE | -
L-leucine transport via diffusion (extracellular to periplasm) (iso2) | L-Leucine [extracellular space] + rev efficiency LEUtex_iso2_enzyme [cytosol] <-> L-Leucine [periplasm] + fwd efficiency LEUtex_iso2_enzyme [cytosol] | several | - | ompF | -
L-leucine transport via diffusion (extracellular to periplasm) (iso3) | L-Leucine [extracellular space] + rev efficiency LEUtex_iso3_enzyme [cytosol] <-> L-Leucine [periplasm] + fwd efficiency LEUtex_iso3_enzyme [cytosol] | several | - | ompN | -
L-leucine transport via diffusion (extracellular to periplasm) (iso4) | L-Leucine [extracellular space] + rev efficiency LEUtex_iso4_enzyme [cytosol] <-> L-Leucine [periplasm] + fwd efficiency LEUtex_iso4_enzyme [cytosol] | several | - | ompC | -
L-lysine transport via diffusion (extracellular to periplasm) (iso1) | L-Lysine [extracellular space] + rev efficiency LYStex_iso1_enzyme [cytosol] <-> L-Lysine [periplasm] + fwd efficiency LYStex_iso1_enzyme [cytosol] | several | - | phoE | -
L-lysine transport via diffusion (extracellular to periplasm) (iso2) | L-Lysine [extracellular space] + rev efficiency LYStex_iso2_enzyme [cytosol] <-> L-Lysine [periplasm] + fwd efficiency LYStex_iso2_enzyme [cytosol] | several | - | ompF | -
L-lysine transport via diffusion (extracellular to periplasm) (iso3) | L-Lysine [extracellular space] + rev efficiency LYStex_iso3_enzyme [cytosol] <-> L-Lysine [periplasm] + fwd efficiency LYStex_iso3_enzyme [cytosol] | several | - | ompN | -
L-lysine transport via diffusion (extracellular to periplasm) (iso4) | L-Lysine [extracellular space] + rev efficiency LYStex_iso4_enzyme [cytosol] <-> L-Lysine [periplasm] + fwd efficiency LYStex_iso4_enzyme [cytosol] | several | - | ompC | -
L-Lyxose transport via diffusion (extracellular to periplasm) (iso1) | L-Lyxose [extracellular space] + rev efficiency LYXtex_iso1_enzyme [cytosol] <-> L-Lyxose [periplasm] + fwd efficiency LYXtex_iso1_enzyme [cytosol] | several | - | phoE | -
L-Lyxose transport via diffusion (extracellular to periplasm) (iso2) | L-Lyxose [extracellular space] + rev efficiency LYXtex_iso2_enzyme [cytosol] <-> L-Lyxose [periplasm] + fwd efficiency LYXtex_iso2_enzyme [cytosol] | several | - | ompF | -
L-Lyxose transport via diffusion (extracellular to periplasm) (iso3) | L-Lyxose [extracellular space] + rev efficiency LYXtex_iso3_enzyme [cytosol] <-> L-Lyxose [periplasm] + fwd efficiency LYXtex_iso3_enzyme [cytosol] | several | - | ompN | -
L-Lyxose transport via diffusion (extracellular to periplasm) (iso4) | L-Lyxose [extracellular space] + rev efficiency LYXtex_iso4_enzyme [cytosol] <-> L-Lyxose [periplasm] + fwd efficiency LYXtex_iso4_enzyme [cytosol] | several | - | ompC | -
D-mannose transport via diffusion (extracellular to periplasm) (iso1) | D-Mannose [extracellular space] + rev efficiency MANtex_iso1_enzyme [cytosol] <-> D-Mannose [periplasm] + fwd efficiency MANtex_iso1_enzyme [cytosol] | several | - | phoE | -
D-mannose transport via diffusion (extracellular to periplasm) (iso2) | D-Mannose [extracellular space] + rev efficiency MANtex_iso2_enzyme [cytosol] <-> D-Mannose [periplasm] + fwd efficiency MANtex_iso2_enzyme [cytosol] | several | - | ompF | -
D-mannose transport via diffusion (extracellular to periplasm) (iso3) | D-Mannose [extracellular space] + rev efficiency MANtex_iso3_enzyme [cytosol] <-> D-Mannose [periplasm] + fwd efficiency MANtex_iso3_enzyme [cytosol] | several | - | ompN | -
D-mannose transport via diffusion (extracellular to periplasm) (iso4) | D-Mannose [extracellular space] + rev efficiency MANtex_iso4_enzyme [cytosol] <-> D-Mannose [periplasm] + fwd efficiency MANtex_iso4_enzyme [cytosol] | several | - | ompC | -
Mannose 6-phosphate transport via diffusion (extracellular to periplasm) (iso1) | D-Mannose 6-phosphate [extracellular space] + rev efficiency MAN6Ptex_iso1_enzyme [cytosol] <-> D-Mannose 6-phosphate [periplasm] + fwd efficiency MAN6Ptex_iso1_enzyme [cytosol] | several | - | phoE | -
Mannose 6-phosphate transport via diffusion (extracellular to periplasm) (iso2) | D-Mannose 6-phosphate [extracellular space] + rev efficiency MAN6Ptex_iso2_enzyme [cytosol] <-> D-Mannose 6-phosphate [periplasm] + fwd efficiency MAN6Ptex_iso2_enzyme [cytosol] | several | - | ompF | -
Mannose 6-phosphate transport via diffusion (extracellular to periplasm) (iso3) | D-Mannose 6-phosphate [extracellular space] + rev efficiency MAN6Ptex_iso3_enzyme [cytosol] <-> D-Mannose 6-phosphate [periplasm] + fwd efficiency MAN6Ptex_iso3_enzyme [cytosol] | several | - | ompN | -
Mannose 6-phosphate transport via diffusion (extracellular to periplasm) (iso4) | D-Mannose 6-phosphate [extracellular space] + rev efficiency MAN6Ptex_iso4_enzyme [cytosol] <-> D-Mannose 6-phosphate [periplasm] + fwd efficiency MAN6Ptex_iso4_enzyme [cytosol] | several | - | ompC | -
Melibiose transport via diffusion (extracellular to periplasm) (iso1) | Melibiose [extracellular space] + rev efficiency MELIBtex_iso1_enzyme [cytosol] <-> Melibiose [periplasm] + fwd efficiency MELIBtex_iso1_enzyme [cytosol] | several | - | phoE | -
Melibiose transport via diffusion (extracellular to periplasm) (iso2) | Melibiose [extracellular space] + rev efficiency MELIBtex_iso2_enzyme [cytosol] <-> Melibiose [periplasm] + fwd efficiency MELIBtex_iso2_enzyme [cytosol] | several | - | ompF | -
Melibiose transport via diffusion (extracellular to periplasm) (iso3) | Melibiose [extracellular space] + rev efficiency MELIBtex_iso3_enzyme [cytosol] <-> Melibiose [periplasm] + fwd efficiency MELIBtex_iso3_enzyme [cytosol] | several | - | ompN | -
Melibiose transport via diffusion (extracellular to periplasm) (iso4) | Melibiose [extracellular space] + rev efficiency MELIBtex_iso4_enzyme [cytosol] <-> Melibiose [periplasm] + fwd efficiency MELIBtex_iso4_enzyme [cytosol] | several | - | ompC | -
Dimethyl sulfoxide transport via diffusion (extracellular to periplasm) (iso1) | Dimethyl sulfoxide [extracellular space] + rev efficiency DMSOtex_iso1_enzyme [cytosol] <-> Dimethyl sulfoxide [periplasm] + fwd efficiency DMSOtex_iso1_enzyme [cytosol] | several | - | phoE | -
Dimethyl sulfoxide transport via diffusion (extracellular to periplasm) (iso2) | Dimethyl sulfoxide [extracellular space] + rev efficiency DMSOtex_iso2_enzyme [cytosol] <-> Dimethyl sulfoxide [periplasm] + fwd efficiency DMSOtex_iso2_enzyme [cytosol] | several | - | ompF | -
Dimethyl sulfoxide transport via diffusion (extracellular to periplasm) (iso3) | Dimethyl sulfoxide [extracellular space] + rev efficiency DMSOtex_iso3_enzyme [cytosol] <-> Dimethyl sulfoxide [periplasm] + fwd efficiency DMSOtex_iso3_enzyme [cytosol] | several | - | ompN | -
Dimethyl sulfoxide transport via diffusion (extracellular to periplasm) (iso4) | Dimethyl sulfoxide [extracellular space] + rev efficiency DMSOtex_iso4_enzyme [cytosol] <-> Dimethyl sulfoxide [periplasm] + fwd efficiency DMSOtex_iso4_enzyme [cytosol] | several | - | ompC | -
D-fructose transport via diffusion (extracellular to periplasm) (iso1) | D-Fructose [extracellular space] + rev efficiency FRUtex_iso1_enzyme [cytosol] <-> D-Fructose [periplasm] + fwd efficiency FRUtex_iso1_enzyme [cytosol] | several | - | phoE | -
D-fructose transport via diffusion (extracellular to periplasm) (iso2) | D-Fructose [extracellular space] + rev efficiency FRUtex_iso2_enzyme [cytosol] <-> D-Fructose [periplasm] + fwd efficiency FRUtex_iso2_enzyme [cytosol] | several | - | ompF | -
D-fructose transport via diffusion (extracellular to periplasm) (iso3) | D-Fructose [extracellular space] + rev efficiency FRUtex_iso3_enzyme [cytosol] <-> D-Fructose [periplasm] + fwd efficiency FRUtex_iso3_enzyme [cytosol] | several | - | ompN | -
D-fructose transport via diffusion (extracellular to periplasm) (iso4) | D-Fructose [extracellular space] + rev efficiency FRUtex_iso4_enzyme [cytosol] <-> D-Fructose [periplasm] + fwd efficiency FRUtex_iso4_enzyme [cytosol] | several | - | ompC | -
L-fucose transport via diffusion (extracellular to periplasm) (iso1) | L-Fucose [extracellular space] + rev efficiency FUCtex_iso1_enzyme [cytosol] <-> L-Fucose [periplasm] + fwd efficiency FUCtex_iso1_enzyme [cytosol] | several | - | phoE | -
L-fucose transport via diffusion (extracellular to periplasm) (iso2) | L-Fucose [extracellular space] + rev efficiency FUCtex_iso2_enzyme [cytosol] <-> L-Fucose [periplasm] + fwd efficiency FUCtex_iso2_enzyme [cytosol] | several | - | ompF | -
L-fucose transport via diffusion (extracellular to periplasm) (iso3) | L-Fucose [extracellular space] + rev efficiency FUCtex_iso3_enzyme [cytosol] <-> L-Fucose [periplasm] + fwd efficiency FUCtex_iso3_enzyme [cytosol] | several | - | ompN | -
L-fucose transport via diffusion (extracellular to periplasm) (iso4) | L-Fucose [extracellular space] + rev efficiency FUCtex_iso4_enzyme [cytosol] <-> L-Fucose [periplasm] + fwd efficiency FUCtex_iso4_enzyme [cytosol] | several | - | ompC | -
Fumarate transport via diffusion (extracellular to periplasm) (iso1) | Fumarate [extracellular space] + rev efficiency FUMtex_iso1_enzyme [cytosol] <-> Fumarate [periplasm] + fwd efficiency FUMtex_iso1_enzyme [cytosol] | several | - | phoE | -
Fumarate transport via diffusion (extracellular to periplasm) (iso2) | Fumarate [extracellular space] + rev efficiency FUMtex_iso2_enzyme [cytosol] <-> Fumarate [periplasm] + fwd efficiency FUMtex_iso2_enzyme [cytosol] | several | - | ompF | -
Fumarate transport via diffusion (extracellular to periplasm) (iso3) | Fumarate [extracellular space] + rev efficiency FUMtex_iso3_enzyme [cytosol] <-> Fumarate [periplasm] + fwd efficiency FUMtex_iso3_enzyme [cytosol] | several | - | ompN | -
Fumarate transport via diffusion (extracellular to periplasm) (iso4) | Fumarate [extracellular space] + rev efficiency FUMtex_iso4_enzyme [cytosol] <-> Fumarate [periplasm] + fwd efficiency FUMtex_iso4_enzyme [cytosol] | several | - | ompC | -
Iron (II) transport via diffusion (extracellular to periplasm) (iso1) | Fe2+ [extracellular space] + rev efficiency FE2tex_iso1_enzyme [cytosol] <-> Fe2+ [periplasm] + fwd efficiency FE2tex_iso1_enzyme [cytosol] | several | - | phoE | -
Iron (II) transport via diffusion (extracellular to periplasm) (iso2) | Fe2+ [extracellular space] + rev efficiency FE2tex_iso2_enzyme [cytosol] <-> Fe2+ [periplasm] + fwd efficiency FE2tex_iso2_enzyme [cytosol] | several | - | ompF | -
Iron (II) transport via diffusion (extracellular to periplasm) (iso3) | Fe2+ [extracellular space] + rev efficiency FE2tex_iso3_enzyme [cytosol] <-> Fe2+ [periplasm] + fwd efficiency FE2tex_iso3_enzyme [cytosol] | several | - | ompN | -
Iron (II) transport via diffusion (extracellular to periplasm) (iso4) | Fe2+ [extracellular space] + rev efficiency FE2tex_iso4_enzyme [cytosol] <-> Fe2+ [periplasm] + fwd efficiency FE2tex_iso4_enzyme [cytosol] | several | - | ompC | -
NMN transport via diffusion (extracellular to periplasm) (iso1) | NMN [extracellular space] + rev efficiency NMNtex_iso1_enzyme [cytosol] <-> NMN [periplasm] + fwd efficiency NMNtex_iso1_enzyme [cytosol] | several | - | phoE | -
NMN transport via diffusion (extracellular to periplasm) (iso2) | NMN [extracellular space] + rev efficiency NMNtex_iso2_enzyme [cytosol] <-> NMN [periplasm] + fwd efficiency NMNtex_iso2_enzyme [cytosol] | several | - | ompF | -
NMN transport via diffusion (extracellular to periplasm) (iso3) | NMN [extracellular space] + rev efficiency NMNtex_iso3_enzyme [cytosol] <-> NMN [periplasm] + fwd efficiency NMNtex_iso3_enzyme [cytosol] | several | - | ompN | -
NMN transport via diffusion (extracellular to periplasm) (iso4) | NMN [extracellular space] + rev efficiency NMNtex_iso4_enzyme [cytosol] <-> NMN [periplasm] + fwd efficiency NMNtex_iso4_enzyme [cytosol] | several | - | ompC | -
Nitrite transport via diffusion (extracellular to periplasm) (iso1) | Nitrite [extracellular space] + rev efficiency NO2tex_iso1_enzyme [cytosol] <-> Nitrite [periplasm] + fwd efficiency NO2tex_iso1_enzyme [cytosol] | several | - | phoE | -
Nitrite transport via diffusion (extracellular to periplasm) (iso2) | Nitrite [extracellular space] + rev efficiency NO2tex_iso2_enzyme [cytosol] <-> Nitrite [periplasm] + fwd efficiency NO2tex_iso2_enzyme [cytosol] | several | - | ompF | -
Nitrite transport via diffusion (extracellular to periplasm) (iso3) | Nitrite [extracellular space] + rev efficiency NO2tex_iso3_enzyme [cytosol] <-> Nitrite [periplasm] + fwd efficiency NO2tex_iso3_enzyme [cytosol] | several | - | ompN | -
Nitrite transport via diffusion (extracellular to periplasm) (iso4) | Nitrite [extracellular space] + rev efficiency NO2tex_iso4_enzyme [cytosol] <-> Nitrite [periplasm] + fwd efficiency NO2tex_iso4_enzyme [cytosol] | several | - | ompC | -
23cAMP transport via diffusion (extracellular to periplasm) (iso1) | 2',3'-Cyclic AMP [extracellular space] + rev efficiency 23CAMPtex_iso1_enzyme [cytosol] <-> 2',3'-Cyclic AMP [periplasm] + fwd efficiency 23CAMPtex_iso1_enzyme [cytosol] | several | - | phoE | -
23cAMP transport via diffusion (extracellular to periplasm) (iso2) | 2',3'-Cyclic AMP [extracellular space] + rev efficiency 23CAMPtex_iso2_enzyme [cytosol] <-> 2',3'-Cyclic AMP [periplasm] + fwd efficiency 23CAMPtex_iso2_enzyme [cytosol] | several | - | ompF | -
23cAMP transport via diffusion (extracellular to periplasm) (iso3) | 2',3'-Cyclic AMP [extracellular space] + rev efficiency 23CAMPtex_iso3_enzyme [cytosol] <-> 2',3'-Cyclic AMP [periplasm] + fwd efficiency 23CAMPtex_iso3_enzyme [cytosol] | several | - | ompN | -
23cAMP transport via diffusion (extracellular to periplasm) (iso4) | 2',3'-Cyclic AMP [extracellular space] + rev efficiency 23CAMPtex_iso4_enzyme [cytosol] <-> 2',3'-Cyclic AMP [periplasm] + fwd efficiency 23CAMPtex_iso4_enzyme [cytosol] | several | - | ompC | -
23cCMP transport via diffusion (extracellular to periplasm) (iso1) | 2',3'-Cyclic CMP [extracellular space] + rev efficiency 23CCMPtex_iso1_enzyme [cytosol] <-> 2',3'-Cyclic CMP [periplasm] + fwd efficiency 23CCMPtex_iso1_enzyme [cytosol] | several | - | phoE | -
23cCMP transport via diffusion (extracellular to periplasm) (iso2) | 2',3'-Cyclic CMP [extracellular space] + rev efficiency 23CCMPtex_iso2_enzyme [cytosol] <-> 2',3'-Cyclic CMP [periplasm] + fwd efficiency 23CCMPtex_iso2_enzyme [cytosol] | several | - | ompF | -
23cCMP transport via diffusion (extracellular to periplasm) (iso3) | 2',3'-Cyclic CMP [extracellular space] + rev efficiency 23CCMPtex_iso3_enzyme [cytosol] <-> 2',3'-Cyclic CMP [periplasm] + fwd efficiency 23CCMPtex_iso3_enzyme [cytosol] | several | - | ompN | -
23cCMP transport via diffusion (extracellular to periplasm) (iso4) | 2',3'-Cyclic CMP [extracellular space] + rev efficiency 23CCMPtex_iso4_enzyme [cytosol] <-> 2',3'-Cyclic CMP [periplasm] + fwd efficiency 23CCMPtex_iso4_enzyme [cytosol] | several | - | ompC | -
23cUMP transport via diffusion (extracellular to periplasm) (iso1) | 2',3'-Cyclic UMP [extracellular space] + rev efficiency 23CUMPtex_iso1_enzyme [cytosol] <-> 2',3'-Cyclic UMP [periplasm] + fwd efficiency 23CUMPtex_iso1_enzyme [cytosol] | several | - | phoE | -
23cUMP transport via diffusion (extracellular to periplasm) (iso2) | 2',3'-Cyclic UMP [extracellular space] + rev efficiency 23CUMPtex_iso2_enzyme [cytosol] <-> 2',3'-Cyclic UMP [periplasm] + fwd efficiency 23CUMPtex_iso2_enzyme [cytosol] | several | - | ompF | -
23cUMP transport via diffusion (extracellular to periplasm) (iso3) | 2',3'-Cyclic UMP [extracellular space] + rev efficiency 23CUMPtex_iso3_enzyme [cytosol] <-> 2',3'-Cyclic UMP [periplasm] + fwd efficiency 23CUMPtex_iso3_enzyme [cytosol] | several | - | ompN | -
23cUMP transport via diffusion (extracellular to periplasm) (iso4) | 2',3'-Cyclic UMP [extracellular space] + rev efficiency 23CUMPtex_iso4_enzyme [cytosol] <-> 2',3'-Cyclic UMP [periplasm] + fwd efficiency 23CUMPtex_iso4_enzyme [cytosol] | several | - | ompC | -
23cGMP transport via diffusion (extracellular to periplasm) (iso1) | 2',3'-Cyclic GMP [extracellular space] + rev efficiency 23CGMPtex_iso1_enzyme [cytosol] <-> 2',3'-Cyclic GMP [periplasm] + fwd efficiency 23CGMPtex_iso1_enzyme [cytosol] | several | - | phoE | -
23cGMP transport via diffusion (extracellular to periplasm) (iso2) | 2',3'-Cyclic GMP [extracellular space] + rev efficiency 23CGMPtex_iso2_enzyme [cytosol] <-> 2',3'-Cyclic GMP [periplasm] + fwd efficiency 23CGMPtex_iso2_enzyme [cytosol] | several | - | ompF | -
23cGMP transport via diffusion (extracellular to periplasm) (iso3) | 2',3'-Cyclic GMP [extracellular space] + rev efficiency 23CGMPtex_iso3_enzyme [cytosol] <-> 2',3'-Cyclic GMP [periplasm] + fwd efficiency 23CGMPtex_iso3_enzyme [cytosol] | several | - | ompN | -
23cGMP transport via diffusion (extracellular to periplasm) (iso4) | 2',3'-Cyclic GMP [extracellular space] + rev efficiency 23CGMPtex_iso4_enzyme [cytosol] <-> 2',3'-Cyclic GMP [periplasm] + fwd efficiency 23CGMPtex_iso4_enzyme [cytosol] | several | - | ompC | -
3AMP transport via diffusion (extracellular to periplasm) (iso1) | 3 AMP [extracellular space] + rev efficiency 3AMPtex_iso1_enzyme [cytosol] <-> 3 AMP [periplasm] + fwd efficiency 3AMPtex_iso1_enzyme [cytosol] | several | - | phoE | -
3AMP transport via diffusion (extracellular to periplasm) (iso2) | 3 AMP [extracellular space] + rev efficiency 3AMPtex_iso2_enzyme [cytosol] <-> 3 AMP [periplasm] + fwd efficiency 3AMPtex_iso2_enzyme [cytosol] | several | - | ompF | -
3AMP transport via diffusion (extracellular to periplasm) (iso3) | 3 AMP [extracellular space] + rev efficiency 3AMPtex_iso3_enzyme [cytosol] <-> 3 AMP [periplasm] + fwd efficiency 3AMPtex_iso3_enzyme [cytosol] | several | - | ompN | -
3AMP transport via diffusion (extracellular to periplasm) (iso4) | 3 AMP [extracellular space] + rev efficiency 3AMPtex_iso4_enzyme [cytosol] <-> 3 AMP [periplasm] + fwd efficiency 3AMPtex_iso4_enzyme [cytosol] | several | - | ompC | -
3CMP transport via diffusion (extracellular to periplasm) (iso1) | 3 CMP [extracellular space] + rev efficiency 3CMPtex_iso1_enzyme [cytosol] <-> 3 CMP [periplasm] + fwd efficiency 3CMPtex_iso1_enzyme [cytosol] | several | - | phoE | -
3CMP transport via diffusion (extracellular to periplasm) (iso2) | 3 CMP [extracellular space] + rev efficiency 3CMPtex_iso2_enzyme [cytosol] <-> 3 CMP [periplasm] + fwd efficiency 3CMPtex_iso2_enzyme [cytosol] | several | - | ompF | -